Transport, extracellular in Homo sapiens (part 10 of 13)
Subsystem of Context-specific HBEC model from Recon3D via FASTCORE (MSBIDynamics/HMPV-Host-VBOF), a genome-scale metabolic model of Homo sapiens. It holds 1774 reactions and 285 genes.

1311. Transport of ThrArgtyr, Extracellular (THRARGTYRt)
   Proton [extracellular] + Threonyl-Arginyl-Tyrosine [extracellular] <=> Proton [cytoplasm] + Threonyl-Arginyl-Tyrosine [cytoplasm]
   Genes: SLC15A1 or SLC15A2

1312. Transport of ThrAsntyr, Extracellular (THRASNTYRt)
   Proton [extracellular] + Threonyl-Asparaginyl-Tyrosine [extracellular] <=> Proton [cytoplasm] + Threonyl-Asparaginyl-Tyrosine [cytoplasm]
   Genes: SLC15A1 or SLC15A2

1313. Transport of ThrGlnGlu, Extracellular (THRGLNGLUt)
   Proton [extracellular] + Threonyl-Glutaminyl-Glutamate [extracellular] <=> Proton [cytoplasm] + Threonyl-Glutaminyl-Glutamate [cytoplasm]
   Genes: SLC15A1 or SLC15A2

1314. Transport of ThrGlntyr, Extracellular (THRGLNTYRt)
   Proton [extracellular] + Threonyl-Glutaminyl-Tyrosine [extracellular] <=> Proton [cytoplasm] + Threonyl-Glutaminyl-Tyrosine [cytoplasm]
   Genes: SLC15A1 or SLC15A2

1315. Transport of ThrHisHis, Extracellular (THRHISHISt)
   Proton [extracellular] + Threonyl-Histidinyl-Histidine [extracellular] <=> Proton [cytoplasm] + Threonyl-Histidinyl-Histidine [cytoplasm]
   Genes: SLC15A1 or SLC15A2

1316. Transport of ThrIleArg, Extracellular (THRILEARGt)
   Proton [extracellular] + Threonyl-Isoleucyl-Arginine [extracellular] <=> Proton [cytoplasm] + Threonyl-Isoleucyl-Arginine [cytoplasm]
   Genes: SLC15A1 or SLC15A2

1317. Transport of ThrMetArg, Extracellular (THRMETARGt)
   Proton [extracellular] + Threonyl-Methionyl-Arginine [extracellular] <=> Proton [cytoplasm] + Threonyl-Methionyl-Arginine [cytoplasm]
   Genes: SLC15A1 or SLC15A2

1318. Transport of ThrPheArg, Extracellular (THRPHEARGt)
   Proton [extracellular] + Threonyl-Phenylalanyl-Arginine [extracellular] <=> Proton [cytoplasm] + Threonyl-Phenylalanyl-Arginine [cytoplasm]
   Genes: SLC15A1 or SLC15A2

1319. Transport of ThrSerArg, Extracellular (THRSERARGt)
   Proton [extracellular] + Threonyl-Seryl-Arginine [extracellular] <=> Proton [cytoplasm] + Threonyl-Seryl-Arginine [cytoplasm]
   Genes: SLC15A1 or SLC15A2

1320. Transport of ThrThrArg, Extracellular (THRTHRARGt)
   Proton [extracellular] + Threonyl-Threonyl-Arginine [extracellular] <=> Proton [cytoplasm] + Threonyl-Threonyl-Arginine [cytoplasm]
   Genes: SLC15A1 or SLC15A2

1321. Transport of ThrtyrMet, Extracellular (THRTYRMETt)
   Proton [extracellular] + Threonyl-Tyrosyl-Methionine [extracellular] <=> Proton [cytoplasm] + Threonyl-Tyrosyl-Methionine [cytoplasm]
   Genes: SLC15A1 or SLC15A2

1322. Transport of TrpAlaPro, Extracellular (TRPALAPROt)
   Proton [extracellular] + Tryptophanyl-Alanyl-Proline [extracellular] <=> Proton [cytoplasm] + Tryptophanyl-Alanyl-Proline [cytoplasm]
   Genes: SLC15A1 or SLC15A2

1323. Transport of TrpArgAla, Extracellular (TRPARGALAt)
   Proton [extracellular] + Tryptophanyl-Arginyl-Alanine [extracellular] <=> Proton [cytoplasm] + Tryptophanyl-Arginyl-Alanine [cytoplasm]
   Genes: SLC15A1 or SLC15A2

1324. Transport of TrpAspAsp, Extracellular (TRPASPASPt)
   Proton [extracellular] + Tryptophanyl-Aspartyl-Aspartate [extracellular] <=> Proton [cytoplasm] + Tryptophanyl-Aspartyl-Aspartate [cytoplasm]
   Genes: SLC15A1 or SLC15A2

1325. Transport of TrpGlnGln, Extracellular (TRPGLNGLNt)
   Proton [extracellular] + Tryptophanyl-Glutaminyl-Glutamine [extracellular] <=> Proton [cytoplasm] + Tryptophanyl-Glutaminyl-Glutamine [cytoplasm]
   Genes: SLC15A1 or SLC15A2

1326. Transport of TrpGluGly, Extracellular (TRPGLUGLYt)
   Proton [extracellular] + Tryptophanyl-Glutamyl-Glycine [extracellular] <=> Proton [cytoplasm] + Tryptophanyl-Glutamyl-Glycine [cytoplasm]
   Genes: SLC15A1 or SLC15A2

1327. Transport of TrpGluLeu, Extracellular (TRPGLULEUt)
   Proton [extracellular] + Tryptophanyl-Glutamyl-Leucine [extracellular] <=> Proton [cytoplasm] + Tryptophanyl-Glutamyl-Leucine [cytoplasm]
   Genes: SLC15A1 or SLC15A2

1328. Transport of TrpGluPro, Extracellular (TRPGLUPROt)
   Proton [extracellular] + Tryptophanyl-Glutamyl-Proline [extracellular] <=> Proton [cytoplasm] + Tryptophanyl-Glutamyl-Proline [cytoplasm]
   Genes: SLC15A1 or SLC15A2

1329. Transport of TrpGlutyr, Extracellular (TRPGLUTYRt)
   Proton [extracellular] + Tryptophanyl-Glutamyl-Tyrosine [extracellular] <=> Proton [cytoplasm] + Tryptophanyl-Glutamyl-Tyrosine [cytoplasm]
   Genes: SLC15A1 or SLC15A2

1330. Transport of TrpGlyLeu, Extracellular (TRPGLYLEUt)
   Proton [extracellular] + Tryptophanyl-Glycyl-Leucine [extracellular] <=> Proton [cytoplasm] + Tryptophanyl-Glycyl-Leucine [cytoplasm]
   Genes: SLC15A1 or SLC15A2

1331. Transport of TrpGlyPhe, Extracellular (TRPGLYPHEt)
   Proton [extracellular] + Tryptophanyl-Glycyl-Phenylalanine [extracellular] <=> Proton [cytoplasm] + Tryptophanyl-Glycyl-Phenylalanine [cytoplasm]
   Genes: SLC15A1 or SLC15A2

1332. Transport of TrpGlyVal, Extracellular (TRPGLYVALt)
   Proton [extracellular] + Tryptophanyl-Glycyl-Valine [extracellular] <=> Proton [cytoplasm] + Tryptophanyl-Glycyl-Valine [cytoplasm]
   Genes: SLC15A1 or SLC15A2

1333. Transport of TrpHisMet, Extracellular (TRPHISMETt)
   Proton [extracellular] + Tryptophanyl-Histidyl-Methionine [extracellular] <=> Proton [cytoplasm] + Tryptophanyl-Histidyl-Methionine [cytoplasm]
   Genes: SLC15A1 or SLC15A2

1334. Transport of TrpIleLys, Extracellular (TRPILELYSt)
   Proton [extracellular] + Tryptophanyl-Isoleucyl-Lysine [extracellular] <=> Proton [cytoplasm] + Tryptophanyl-Isoleucyl-Lysine [cytoplasm]
   Genes: SLC15A1 or SLC15A2

1335. Transport of TrpIleTrp, Extracellular (TRPILETRPt)
   Proton [extracellular] + Tryptophanyl-Isoleucyl-Tryptophan [extracellular] <=> Proton [cytoplasm] + Tryptophanyl-Isoleucyl-Tryptophan [cytoplasm]
   Genes: SLC15A1 or SLC15A2

1336. Transport of TrpLeuVal, Extracellular (TRPLEUVALt)
   Proton [extracellular] + Tryptophanyl-Leucyl-Valine [extracellular] <=> Proton [cytoplasm] + Tryptophanyl-Leucyl-Valine [cytoplasm]
   Genes: SLC15A1 or SLC15A2

1337. Transport of TrpLys, Extracellular (TRPLYSt)
   Proton [extracellular] + Tryptophanyl-Lysine [extracellular] <=> Proton [cytoplasm] + Tryptophanyl-Lysine [cytoplasm]
   Genes: SLC15A1 or SLC15A2

1338. Transport of TrpMetArg, Extracellular (TRPMETARGt)
   Proton [extracellular] + Tryptophanyl-Methionyl-Arginine [extracellular] <=> Proton [cytoplasm] + Tryptophanyl-Methionyl-Arginine [cytoplasm]
   Genes: SLC15A1 or SLC15A2

1339. Transport of TrpMetVal, Extracellular (TRPMETVALt)
   Proton [extracellular] + Tryptophanyl-Methionyl-Valine [extracellular] <=> Proton [cytoplasm] + Tryptophanyl-Methionyl-Valine [cytoplasm]
   Genes: SLC15A1 or SLC15A2

1340. Transport of TrpPhe, Extracellular (TRPPHEt)
   Proton [extracellular] + Tryptophanyl-Phenylalanine [extracellular] <=> Proton [cytoplasm] + Tryptophanyl-Phenylalanine [cytoplasm]
   Genes: SLC15A1 or SLC15A2

1341. Transport of TrpProGly, Extracellular (TRPPROGLYt)
   Proton [extracellular] + Tryptophanyl-Prolyl-Glycine [extracellular] <=> Proton [cytoplasm] + Tryptophanyl-Prolyl-Glycine [cytoplasm]
   Genes: SLC15A1 or SLC15A2

1342. Transport of TrpProLeu, Extracellular (TRPPROLEUt)
   Proton [extracellular] + Tryptophanyl-Prolyl-Leucine [extracellular] <=> Proton [cytoplasm] + Tryptophanyl-Prolyl-Leucine [cytoplasm]
   Genes: SLC15A1 or SLC15A2

1343. Transport of TrpProVal, Extracellular (TRPPROVALt)
   Proton [extracellular] + Tryptophanyl-Prolyl-Valine [extracellular] <=> Proton [cytoplasm] + Tryptophanyl-Prolyl-Valine [cytoplasm]
   Genes: SLC15A1 or SLC15A2

1344. Transport of TrpSertyr, Extracellular (TRPSERTYRt)
   Proton [extracellular] + Tryptophanyl-Seryl-Tyrosine [extracellular] <=> Proton [cytoplasm] + Tryptophanyl-Seryl-Tyrosine [cytoplasm]
   Genes: SLC15A1 or SLC15A2

1345. Transport of TrpThrGlu, Extracellular (TRPTHRGLUt)
   Proton [extracellular] + Tryptophanyl-Threonyl-Glutamate [extracellular] <=> Proton [cytoplasm] + Tryptophanyl-Threonyl-Glutamate [cytoplasm]
   Genes: SLC15A1 or SLC15A2

1346. Transport of TrpThrIle, Extracellular (TRPTHRILEt)
   Proton [extracellular] + Tryptophanyl-Threonyl-Isoleucine [extracellular] <=> Proton [cytoplasm] + Tryptophanyl-Threonyl-Isoleucine [cytoplasm]
   Genes: SLC15A1 or SLC15A2

1347. Transport of TrpThrtyr, Extracellular (TRPTHRTYRt)
   Proton [extracellular] + Tryptophanyl-Threonyl-Tyrosine [extracellular] <=> Proton [cytoplasm] + Tryptophanyl-Threonyl-Tyrosine [cytoplasm]
   Genes: SLC15A1 or SLC15A2

1348. Transport of TrptyrGln, Extracellular (TRPTYRGLNt)
   Proton [extracellular] + Tryptophanyl-Tyrosyl-Glutamine [extracellular] <=> Proton [cytoplasm] + Tryptophanyl-Tyrosyl-Glutamine [cytoplasm]
   Genes: SLC15A1 or SLC15A2

1349. Transport of Trptyrtyr, Extracellular (TRPTYRTYRt)
   Proton [extracellular] + Tryptophanyl-Tyrosyl-Tyrosine [extracellular] <=> Proton [cytoplasm] + Tryptophanyl-Tyrosyl-Tyrosine [cytoplasm]
   Genes: SLC15A1 or SLC15A2

1350. Transport of TrpValAsp, Extracellular (TRPVALASPt)
   Proton [extracellular] + Tryptophanyl-Valyl-Aspartate [extracellular] <=> Proton [cytoplasm] + Tryptophanyl-Valyl-Aspartate [cytoplasm]
   Genes: SLC15A1 or SLC15A2

1351. Transport of TyrAla, Extracellular (TYRALAt)
   Proton [extracellular] + Tyrosyl-Alanine [extracellular] <=> Proton [cytoplasm] + Tyrosyl-Alanine [cytoplasm]
   Genes: SLC15A1 or SLC15A2

1352. Transport of TyrAlaPhe, Extracellular (TYRALAPHEt)
   Proton [extracellular] + Tyrosyl-Alaninyl-Phenylalanine [extracellular] <=> Proton [cytoplasm] + Tyrosyl-Alaninyl-Phenylalanine [cytoplasm]
   Genes: SLC15A1 or SLC15A2

1353. Transport of TyrArgGlu, Extracellular (TYRARGGLUt)
   Proton [extracellular] + Tyrosyl-Arginyl-Glutamate [extracellular] <=> Proton [cytoplasm] + Tyrosyl-Arginyl-Glutamate [cytoplasm]
   Genes: SLC15A1 or SLC15A2

1354. Transport of TyrArgSer, Extracellular (TYRARGSERt)
   Proton [extracellular] + Tyrosyl-Arginyl-Serine [extracellular] <=> Proton [cytoplasm] + Tyrosyl-Arginyl-Serine [cytoplasm]
   Genes: SLC15A1 or SLC15A2

1355. Transport of TyrAspArg, Extracellular (TYRASPARGt)
   Proton [extracellular] + Tyrosyl-Aspartyl-Arginine [extracellular] <=> Proton [cytoplasm] + Tyrosyl-Aspartyl-Arginine [cytoplasm]
   Genes: SLC15A1 or SLC15A2

1356. Transport of TyrCysGly, Extracellular (TYRCYSGLYt)
   Proton [extracellular] + Tyrosyl-Cysteinyl-Glycine [extracellular] <=> Proton [cytoplasm] + Tyrosyl-Cysteinyl-Glycine [cytoplasm]
   Genes: SLC15A1 or SLC15A2

1357. Transport of TyrCysThr, Extracellular (TYRCYSTHRt)
   Proton [extracellular] + Tyrosyl-Cysteinyl-Threonine [extracellular] <=> Proton [cytoplasm] + Tyrosyl-Cysteinyl-Threonine [cytoplasm]
   Genes: SLC15A1 or SLC15A2

1358. Transport of TyrGlu, Extracellular (TYRGLUt)
   Proton [extracellular] + Tyrosyl-Glutamate [extracellular] <=> Proton [cytoplasm] + Tyrosyl-Glutamate [cytoplasm]
   Genes: SLC15A1 or SLC15A2

1359. Transport of TyrLeuArg, Extracellular (TYRLEUARGt)
   Proton [extracellular] + Tyrosyl-Leucyl-Arginine [extracellular] <=> Proton [cytoplasm] + Tyrosyl-Leucyl-Arginine [cytoplasm]
   Genes: SLC15A1 or SLC15A2

1360. Transport of TyrPhetyr, Extracellular (TYRPHETYRt)
   Proton [extracellular] + Tyrosyl-Phenylalanyl-Tyrosine [extracellular] <=> Proton [cytoplasm] + Tyrosyl-Phenylalanyl-Tyrosine [cytoplasm]
   Genes: SLC15A1 or SLC15A2

1361. Transport of TyrThr, Extracellular (TYRTHRt)
   Proton [extracellular] + Tyrosyl-Threonine [extracellular] <=> Proton [cytoplasm] + Tyrosyl-Threonine [cytoplasm]
   Genes: SLC15A1 or SLC15A2

1362. Transport of TyrTrpPhe, Extracellular (TYRTRPPHEt)
   Proton [extracellular] + Tyrosyl-Tryptophanyl-Phenylalanine [extracellular] <=> Proton [cytoplasm] + Tyrosyl-Tryptophanyl-Phenylalanine [cytoplasm]
   Genes: SLC15A1 or SLC15A2

1363. Transport of Tyrtyr, Extracellular (TYRTYRt)
   Proton [extracellular] + Tyrosyl-Tyrosine [extracellular] <=> Proton [cytoplasm] + Tyrosyl-Tyrosine [cytoplasm]
   Genes: SLC15A1 or SLC15A2

1364. Transport of TyrValMet, Extracellular (TYRVALMETt)
   Proton [extracellular] + Tyrosyl-Valyl-Methionine [extracellular] <=> Proton [cytoplasm] + Tyrosyl-Valyl-Methionine [cytoplasm]
   Genes: SLC15A1 or SLC15A2

1365. Transport of ValArgGly, Extracellular (VALARGGLYt)
   Proton [extracellular] + Valyl-Arginyl-Glycine [extracellular] <=> Proton [cytoplasm] + Valyl-Arginyl-Glycine [cytoplasm]
   Genes: SLC15A1 or SLC15A2

1366. Transport of ValHisAsn, Extracellular (VALHISASNt)
   Proton [extracellular] + Valyl-Histidyl-Asparagine [extracellular] <=> Proton [cytoplasm] + Valyl-Histidyl-Asparagine [cytoplasm]
   Genes: SLC15A1 or SLC15A2

1367. Transport of ValLeuPhe, Extracellular (VALLEUPHEt)
   Proton [extracellular] + Valyl-Leucyl-Phenylalanine [extracellular] <=> Proton [cytoplasm] + Valyl-Leucyl-Phenylalanine [cytoplasm]
   Genes: SLC15A1 or SLC15A2

1368. Transport of ValLystyr, Extracellular (VALLYSTYRt)
   Proton [extracellular] + Valyl-Lysyl-Tyrosine [extracellular] <=> Proton [cytoplasm] + Valyl-Lysyl-Tyrosine [cytoplasm]
   Genes: SLC15A1 or SLC15A2

1369. Transport of ValPheArg, Extracellular (VALPHEARGt)
   Proton [extracellular] + Valyl-Phenylalanyl-Arginine [extracellular] <=> Proton [cytoplasm] + Valyl-Phenylalanyl-Arginine [cytoplasm]
   Genes: SLC15A1 or SLC15A2

1370. Transport of ValProTrp, Extracellular (VALPROTRPt)
   Proton [extracellular] + Valyl-Prolyl-Tryptophan [extracellular] <=> Proton [cytoplasm] + Valyl-Prolyl-Tryptophan [cytoplasm]
   Genes: SLC15A1 or SLC15A2

1371. Transport of ValSerArg, Extracellular (VALSERARGt)
   Proton [extracellular] + Valyl-Seryl-Arginine [extracellular] <=> Proton [cytoplasm] + Valyl-Seryl-Arginine [cytoplasm]
   Genes: SLC15A1 or SLC15A2

1372. Transport of ValTrpPhe, Extracellular (VALTRPPHEt)
   Proton [extracellular] + Valyl-Tryptophanyl-Phenylalanine [extracellular] <=> Proton [cytoplasm] + Valyl-Tryptophanyl-Phenylalanine [cytoplasm]
   Genes: SLC15A1 or SLC15A2

1373. Transport of ValTrpVal, Extracellular (VALTRPVALt)
   Proton [extracellular] + Valyl-Tryptophanyl-Valine [extracellular] <=> Proton [cytoplasm] + Valyl-Tryptophanyl-Valine [cytoplasm]
   Genes: SLC15A1 or SLC15A2

1374. Transport of ValVal, Extracellular (VALVALt)
   Proton [extracellular] + Valyl-Valine [extracellular] <=> Proton [cytoplasm] + Valyl-Valine [cytoplasm]
   Genes: SLC15A1 or SLC15A2

1375. Transport of TrpGlyAsp, Extracellular (TRPGLYASPt)
   Proton [extracellular] + Tryptophanyl-Glycyl-Aspartate [extracellular] <=> Proton [cytoplasm] + Tryptophanyl-Glycyl-Aspartate [cytoplasm]
   Genes: SLC15A1 or SLC15A2

1376. Transport of 2-Palmitoylglycerophosphocholine (PCHOL2PALM_HSte)
   2-Palmitoylglycerophosphocholine [extracellular] <=> 2-Palmitoylglycerophosphocholine [cytoplasm]
   Note: Added during debugging the metabolomic data sets, to enable their uptake by kidney and flux consistency in blood circulation.

1377. Transport of 1-Gamma-Linolenoyl-Cholesterol, Cholesterol-Ester (18:3, Delta 6, 9, 12) (XOLEST183te)
   1-Gamma-Linolenoyl-Cholesterol, Cholesterol-Ester (18:3, Delta 6, 9, 12) [extracellular] <=> 1-Gamma-Linolenoyl-Cholesterol, Cholesterol-Ester (18:3, Delta 6, 9, 12) [cytoplasm]
   Note: Added during debugging the metabolomic data sets, to enable their uptake by kidney and flux consistency in blood circulation.

1378. Transport of 1-Gamma-Linolenoyl-Cholesterol, Cholesterol-Ester (18:2, Delta 9, 12) (XOLEST182_HSte)
   1-Linoleoyl-Cholesterol, Cholesterol-Ester (18:2, Delta 9, 12) [extracellular] <=> 1-Linoleoyl-Cholesterol, Cholesterol-Ester (18:2, Delta 9, 12) [cytoplasm]
   Note: Added during debugging the metabolomic data sets, to enable their uptake by kidney and flux consistency in blood circulation.

1379. Transport of 1-Vaccenoyl-Cholesterol, Cholesterol-Ester (18:1, Delta 11) (XOLEST181_HSte)
   1-Vaccenoyl-Cholesterol, Cholesterol-Ester (18:1, Delta 11) [extracellular] <=> 1-Vaccenoyl-Cholesterol, Cholesterol-Ester (18:1, Delta 11) [cytoplasm]
   Note: Added during debugging the metabolomic data sets, to enable their uptake by kidney and flux consistency in blood circulation.

1380. Transport of 1-Timnodnoyl-Cholesterol, Cholesterol-Ester (20:5, Delta 5, 8, 11, 14, 17) (XOLEST205_HSte)
   1-Timnodnoyl-Cholesterol, Cholesterol-Ester (20:5, Delta 5,8,11,14,17) [extracellular] <=> 1-Timnodnoyl-Cholesterol, Cholesterol-Ester (20:5, Delta 5,8,11,14,17) [cytoplasm]
   Note: Added during debugging the metabolomic data sets, to enable their uptake by kidney and flux consistency in blood circulation.

1381. Transport of Cholesteryl Arachidonate, Cholesterol-Ester (20:4, Delta 5, 8, 11, 14) (XOLEST204_HSte)
   Cholesteryl Arachidonate, Cholesterol-Ester (20:4, Delta 5,8,11,14) [extracellular] <=> Cholesteryl Arachidonate, Cholesterol-Ester (20:4, Delta 5,8,11,14) [cytoplasm]
   Note: Added during debugging the metabolomic data sets, to enable their uptake by kidney and flux consistency in blood circulation.

1382. Transport of Cholesteryl Docosahexanoate, Cholesterol-Ester (22:6, Delta 4, 7, 10, 13, 16, 19) (XOLEST226_HSte)
   Cholesteryl Docosahexanoate, Cholesterol-Ester (22:6, Delta 4,7,10,13,16,19) [extracellular] <=> Cholesteryl Docosahexanoate, Cholesterol-Ester (22:6, Delta 4,7,10,13,16,19) [cytoplasm]
   Note: Added during debugging the metabolomic data sets, to enable their uptake by kidney and flux consistency in blood circulation.

1383. Transport of 1-Docosatetraenoyglycerophosphoethanolamine (22:4, Delta 7, 10, 13, 16) (PE224_HSte)
   1-Docosatetraenoyglycerophosphoethanolamine (22:4, Delta 7, 10, 13, 16) [extracellular] <=> 1-Docosatetraenoyglycerophosphoethanolamine (22:4, Delta 7, 10, 13, 16) [cytoplasm]
   Note: Added during debugging the metabolomic data sets, to enable their uptake by kidney and flux consistency in blood circulation.

1384. Transport of Lysopc A C26:1 (Delta 5) (PCHOLN261_HSte)
   Lysopc A C26:1 (Delta 5) [extracellular] <=> Lysopc A C26:1 (Delta 5) [cytoplasm]
   Note: Added during debugging the metabolomic data sets, to enable their uptake by kidney and flux consistency in blood circulation.

1385. Transport of Lysopc A C28:1 (Delta 5) (PCHOLN281_HSte)
   Lysopc A C28:1 (Delta 5) [extracellular] <=> Lysopc A C28:1 (Delta 5) [cytoplasm]
   Note: Added during debugging the metabolomic data sets, to enable their uptake by kidney and flux consistency in blood circulation.

1386. Transport of Lysopc A C28:0 (PCHOLN28_HSte)
   Lysopc A C28:0 [extracellular] <=> Lysopc A C28:0 [cytoplasm]
   Note: Added during debugging the metabolomic data sets, to enable their uptake by kidney and flux consistency in blood circulation.

1387. Transport of 3-Hydroxy Butyryl Carnitine (3BCRNtr)
   3-Hydroxy Butyryl Carnitine [extracellular] <=> 3-Hydroxy Butyryl Carnitine [cytoplasm]
   Note: Added during debugging the metabolomic data sets, to enable their uptake by kidney only, and not other organs.

1388. Transport of 3-Hydroxydecanoylcarnitine (3DECCRNtr)
   3-Hydroxydecanoylcarnitine [extracellular] <=> 3-Hydroxydecanoylcarnitine [cytoplasm]
   Note: Added during debugging the metabolomic data sets, to enable their uptake by kidney only, and not other organs.

1389. Transport of 3-Hydroxyhexadecenoylcarnitine (3HDECECRNtr)
   3-Hydroxyhexadecenoylcarnitine [extracellular] <=> 3-Hydroxyhexadecenoylcarnitine [cytoplasm]
   Note: Added during debugging the metabolomic data sets, to enable their uptake by kidney only, and not other organs.

1390. Transport of 3-Hydroxyhexadecanoylcarnitine (3HEXDCRNtr)
   3-Hydroxyhexadecanoylcarnitine [extracellular] <=> 3-Hydroxyhexadecanoylcarnitine [cytoplasm]
   Note: Added during debugging the metabolomic data sets, to enable their uptake by kidney only, and not other organs.

1391. Transport of 3-Hydroxyoctadecadienoylcarnitine (3OCTDEC2CRNtr)
   3-Hydroxyoctadecadienoylcarnitine [extracellular] <=> 3-Hydroxyoctadecadienoylcarnitine [cytoplasm]
   Note: Added during debugging the metabolomic data sets, to enable their uptake by kidney only, and not other organs.

1392. Transport of 3-Hydroxyoctadecanoyl Carnitine (3OCTDECCRNtr)
   3-Hydroxyoctadecanoyl Carnitine [extracellular] <=> 3-Hydroxyoctadecanoyl Carnitine [cytoplasm]
   Note: Added during debugging the metabolomic data sets, to enable their uptake by kidney only, and not other organs.

1393. Transport of 3-Hydroxy-Octadecenoyl Carnitine (3OCTDECE1CRNtr)
   3-Hydroxy-Octadecenoyl Carnitine [extracellular] <=> 3-Hydroxy-Octadecenoyl Carnitine [cytoplasm]
   Note: Added during debugging the metabolomic data sets, to enable their uptake by kidney only, and not other organs.

1394. Transport of 3-Hydroxy-Tetradecanoyl Carnitine (3TDCRNtr)
   3-Hydroxy-Tetradecanoyl Carnitine [extracellular] <=> 3-Hydroxy-Tetradecanoyl Carnitine [cytoplasm]
   Note: Added during debugging the metabolomic data sets, to enable their uptake by kidney only, and not other organs.

1395. Transport of 3-Hydroxy Tetradecenoyl-7-Carnitine (3TETD7ECOACRNtr)
   3-Hydroxy Tetradecenoyl-7-Carnitine [extracellular] <=> 3-Hydroxy Tetradecenoyl-7-Carnitine [cytoplasm]
   Note: Added during debugging the metabolomic data sets, to enable their uptake by kidney only, and not other organs.

1396. Transport of 3-Hydroxy Trans7, 10-Hexadecadienoyl Carnitine (3THEXDDCOACRNtr)
   3-Hydroxy Trans7,10-Hexadecadienoyl Carnitine [extracellular] <=> 3-Hydroxy Trans7,10-Hexadecadienoyl Carnitine [cytoplasm]
   Note: Added during debugging the metabolomic data sets, to enable their uptake by kidney only, and not other organs.

1397. Transport of 3-Hydroxy Trans5, 8Tetradecadienoyl Carnitine (3TTETDDCOACRNtr)
   3-Hydroxy Trans5,8Tetradecadienoyl Carnitine [extracellular] <=> 3-Hydroxy Trans5,8Tetradecadienoyl Carnitine [cytoplasm]
   Note: Added during debugging the metabolomic data sets, to enable their uptake by kidney only, and not other organs.

1398. Transport of Decenoyl Carnitine (C101CRNtr)
   Decenoyl Carnitine [extracellular] <=> Decenoyl Carnitine [cytoplasm]
   Note: Added during debugging the metabolomic data sets, to enable their uptake by kidney only, and not other organs.

1399. Transport of Decanoyl Carnitine (C10CRNtr)
   Decanoyl Carnitine [extracellular] <=> Decanoyl Carnitine [cytoplasm]
   Note: Added during debugging the metabolomic data sets, to enable their uptake by kidney only, and not other organs.

1400. Transport of Sebacoyl Carnitine (C10DCtr)
   Sebacoyl Carnitine [extracellular] <=> Sebacoyl Carnitine [cytoplasm]
   Note: Added during debugging the metabolomic data sets, to enable their uptake by kidney only, and not other organs.

1401. Transport of Dodecanedioyl Carnitine (C12DCtr)
   Dodecanedioyl Carnitine [extracellular] <=> Dodecanedioyl Carnitine [cytoplasm]
   Note: Added during debugging the metabolomic data sets, to enable their uptake by kidney only, and not other organs.

1402. Transport of Hexadecanedioic Acid Mono-L-Carnitine Ester (C16DCtr)
   Hexadecanedioic Acid Mono-L-Carnitine Ester [extracellular] <=> Hexadecanedioic Acid Mono-L-Carnitine Ester [cytoplasm]
   Note: Added during debugging the metabolomic data sets, to enable their uptake by kidney only, and not other organs.

1403. Transport of Succinyl Carnitine (C4DCtr)
   Succinyl Carnitine [extracellular] <=> Succinyl Carnitine [cytoplasm]
   Note: Added during debugging the metabolomic data sets, to enable their uptake by kidney only, and not other organs.

1404. Transport of Tiglyl Carnitine (C51CRNtr)
   Tiglyl Carnitine [extracellular] <=> Tiglyl Carnitine [cytoplasm]
   Note: Added during debugging the metabolomic data sets, to enable their uptake by kidney only, and not other organs.

1405. Transport of Hexanoyl Carnitine (C6CRNtr)
   Hexanoyl Carnitine [extracellular] <=> Hexanoyl Carnitine [cytoplasm]
   Note: Added during debugging the metabolomic data sets, to enable their uptake by kidney only, and not other organs.

1406. Transport of Adipoyl Carnitine (C6DCtr)
   Adipoyl Carnitine [extracellular] <=> Adipoyl Carnitine [cytoplasm]
   Note: Added during debugging the metabolomic data sets, to enable their uptake by kidney only, and not other organs.

1407. Transport of Suberyl Carnitine (C8DCtr)
   Suberyl Carnitine [extracellular] <=> Suberyl Carnitine [cytoplasm]
   Note: Added during debugging the metabolomic data sets, to enable their uptake by kidney only, and not other organs.

1408. Transport of Lauroyl Carnitine (DDECCRNtr)
   Lauroyl Carnitine [extracellular] <=> Lauroyl Carnitine [cytoplasm]
   Note: Added during debugging the metabolomic data sets, to enable their uptake by kidney only, and not other organs.

1409. Transport of Decadienoyl Carnitine (DECDICRNtr)
   Decadienoyl Carnitine [extracellular] <=> Decadienoyl Carnitine [cytoplasm]
   Note: Added during debugging the metabolomic data sets, to enable their uptake by kidney only, and not other organs.

1410. Transport of 2, 6 Dimethylheptanoyl Carnitine (DMHPTCRNtr)
   2,6 Dimethylheptanoyl Carnitine [extracellular] <=> 2,6 Dimethylheptanoyl Carnitine [cytoplasm]
   Note: Added during debugging the metabolomic data sets, to enable their uptake by kidney only, and not other organs.

1411. Transport of Isovaleryl Carnitine (IVCRNtr)
   Isovaleryl Carnitine [extracellular] <=> Isovaleryl Carnitine [cytoplasm]
   Note: Added during debugging the metabolomic data sets, to enable their uptake by kidney only, and not other organs.

1412. Transport of Tetradecadienoyl Carnitine (TETDEC2CRntr)
   Tetradecadienoyl Carnitine [extracellular] <=> Tetradecadienoyl Carnitine [cytoplasm]
   Note: Added during debugging the metabolomic data sets, to enable their uptake by kidney only, and not other organs.

1413. Transport of Tetradecenoyl Carnitine (TETDECE1CRNtr)
   Tetradecenoyl Carnitine [extracellular] <=> Tetradecenoyl Carnitine [cytoplasm]
   Note: Added during debugging the metabolomic data sets, to enable their uptake by kidney only, and not other organs.

1414. Ce2512Te (CE2512te)
   13-Docosenoate [cytoplasm] <=> 13-Docosenoate [extracellular]
   Evidence: PMID 22041191
   Note: taken from adipocyte model

1415. N-Acetylneuraminate Proton Symport (ACNAMt2)
   Proton [extracellular] + N-Acetylneuraminate [extracellular] => Proton [cytoplasm] + N-Acetylneuraminate [cytoplasm]
   Evidence: PMID 21749716
   Note: taken from RBC model

1416. Orotate Transporter (OROte)
   Proton [extracellular] + Orotate [extracellular] => Proton [cytoplasm] + Orotate [cytoplasm]
   Evidence: PMID 21749716
   Note: taken from RBC model

1417. Spermine Transport via Proton Antiport (SPRMt2r)
   Proton [cytoplasm] + Spermine [extracellular] <=> Proton [extracellular] + Spermine [cytoplasm]
   Evidence: PMID 21749716
   Note: taken from RBC model

1418. Proton Diffusion (The)
   Proton [extracellular] <=> Proton [cytoplasm]
   Evidence: PMID 21749716
   Note: taken from RBC model

1419. N-Acetylgalactosamine Export (ACGALtr)
   N-Acetyl-D-Galactosamine [cytoplasm] => N-Acetyl-D-Galactosamine [extracellular]
   Evidence: PMID 25901891
   Note: Systematic prediction of health-relevant human-microbial co-metabolism through a computational framework

1420. De-Fuc Form of Pa6 (W/O Peptide Linkage) Transport, Lysosome to Extracellular (S2L2N2M2Mt)
   De-Fuc Form Of Pa6 (Wo Peptide Linkage) [extracellular] <=> De-Fuc Form Of Pa6 (Wo Peptide Linkage) [cytoplasm]
   Evidence: PMID 25901891
   Note: Systematic prediction of health-relevant human-microbial co-metabolism through a computational framework

1421. Stn_Antigen (Mucin O-Glycan) Export (STN_ANTIGENt)
   Sialyl-Tn Antigen [Golgi] => Sialyl-Tn Antigen [extracellular]
   Evidence: PMID 25901891
   Note: Systematic prediction of health-relevant human-microbial co-metabolism through a computational framework

1422. Lipoamide Transport (LPAMt)
   Proton [extracellular] + Lipoamide [extracellular] <=> Proton [cytoplasm] + Lipoamide [cytoplasm]
   Evidence: PMID 17536819

1423. Transport of Phosphorylase-Limit Dextrin (DXTRNt)
   Phosphorylase-Limit Dextrin (Glycogenin-1,6{4[1,4-Glc], 4[1,4-Glc]}) [cytoplasm] <=> Phosphorylase-Limit Dextrin (Glycogenin-1,6{4[1,4-Glc], 4[1,4-Glc]}) [extracellular]
   Note: found in diet (FDB012148).

1424. Transport of 3Alpha, 7Alpha-Dihydroxy-5Beta-Cholestanate, Sodium Symport (DHCHOLESTANATEt)
   Sodium [cytoplasm] + 3Alpha,7Alpha-Dihydroxy-5Beta-Cholestanate [cytoplasm] <=> Sodium [extracellular] + 3Alpha,7Alpha-Dihydroxy-5Beta-Cholestanate [extracellular]
   Genes: SLC10A1
   Evidence: PMID 19498215

1425. Transport of 3Alpha, 7Alpha, 12Alpha-Trihydroxy-5Beta-Cholestanoate, Sodium Symport (THCHOLSTOICt)
   Sodium [cytoplasm] + 3Alpha,7Alpha,12Alpha-Trihydroxy-5Beta-Cholestanoate [cytoplasm] <=> Sodium [extracellular] + 3Alpha,7Alpha,12Alpha-Trihydroxy-5Beta-Cholestanoate [extracellular]
   Genes: SLC10A1
   Evidence: PMID 19498215

1426. Transport of 5Beta-Cholestane-3Alpha, 7Alpha, 26-Triol, Sodium Symport (XOL7AH3t)
   Sodium [cytoplasm] + 5Beta-Cholestane-3Alpha,7Alpha,26-Triol [cytoplasm] <=> Sodium [extracellular] + 5Beta-Cholestane-3Alpha,7Alpha,26-Triol [extracellular]
   Genes: SLC10A1
   Evidence: PMID 19498215

1427. Transport of 7Alpha-Hydroxycholest-4-En-3-One, Sodium Symport (XOL7AONEt)
   Sodium [cytoplasm] + 7Alpha-Hydroxycholest-4-En-3-One [cytoplasm] <=> Sodium [extracellular] + 7Alpha-Hydroxycholest-4-En-3-One [extracellular]
   Genes: SLC10A1
   Evidence: PMID 19498215

1428. Transport of 7-Ketolithocholate, Sodium Symport (7KILTCHOLt)
   Sodium [cytoplasm] + 7-Ketolithocholate [cytoplasm] <=> Sodium [extracellular] + 7-Ketolithocholate [extracellular]
   Genes: SLC10A1
   Evidence: PMID 19498215

1429. CO2 Transporter via Diffusion (CO2t)
   Carbon Dioxide [extracellular] <=> Carbon Dioxide [cytoplasm]
   Note: tv renamed from CO2TPr to CO2t NCD

1430. Transport of Glycylleucine by the Apical Pept1 Amino Acid Transporters (GLYLEUPEPT1tc)
   Proton [extracellular] + Glycylleucine [extracellular] => Proton [cytoplasm] + Glycylleucine [cytoplasm]
   Genes: SLC15A1
   Evidence: PMID 7858848, 14965252, 14977407, 10330047

1431. H2O Transport via Diffusion (H2Ot)
   Water [extracellular] <=> Water [cytoplasm]
   Genes: AQP1 or AQP4 or MIP or AQP2 or AQP5 or AQP8
   Evidence: PMID 11024018, 11034615, 12748858, 2490366, 8063771
   Note: renamed from H20t5 to H2Ot NCD

1432. Sodium Proton Antiporter (H:Na Is 1:1) (NAt3_1)
   Proton [extracellular] + Sodium [cytoplasm] <=> Proton [cytoplasm] + Sodium [extracellular]
   Genes: SLC9A4 or SLC9A1 or SLC9A3 or SLC9A2 or SLC9A5
   Evidence: PMID 10444453, 12845533, 2536298, 2581505, 7631746, 7759094, 8199403, 8595899, 9933641

1433. O2 Transport (Diffusion) (O2t)
   Oxygen [extracellular] <=> Oxygen [cytoplasm]
   Note: tv renamed from O2TP to O2t to avoid confusion with transport reaction from cytosol to peroxisome NCD

1434. Transport of Orthophosphate (PIt6b)
   Proton [extracellular] + Orthophosphate [extracellular] <=> Proton [cytoplasm] + Orthophosphate [cytoplasm]
   Evidence: PMID 22041191
   Note: taken from adipocyte model

1435. Phosphate Transport In/Out via Three Na+ Symporter (PIt7)
   3 Sodium [extracellular] + Orthophosphate [extracellular] <=> Orthophosphate [cytoplasm] + 3 Sodium [cytoplasm]
   Genes: SLC17A4 or SLC17A3 or SLC17A2 or SLC17A1 or SLC34A1 or SLC34A2
   Evidence: PMID 12750889, 12811560, 8815811
   Note: Merged GPRs from PIt7 and PIt7r. May 2011 IT

1436. D-Xylose Reversible Transport (XYLt)
   Aldehydo-D-Xylose [extracellular] <=> Aldehydo-D-Xylose [cytoplasm]
   Genes: SLC2A3
   Evidence: PMID 10421229, 12750891, 3170580, 8504756, 9230074

1437. Transport of Pyridoxine via Diffusion (PYDXNtr)
   Pyridoxine [extracellular] <=> Pyridoxine [cytoplasm]
   Evidence: PMID 6380540

1438. Ethanol Reversible Transport (ETOHt)
   Ethanol [extracellular] <=> Ethanol [cytoplasm]

1439. Transport of Phenylpyruvate via Proton Symport (PHPYRte)
   Proton [extracellular] + Keto-Phenylpyruvate [extracellular] <=> Proton [cytoplasm] + Keto-Phenylpyruvate [cytoplasm]
   Genes: SLC16A1 or SLC16A7 or SLC16A3
   Evidence: PMID 4418160

1440. Secretion of Vanil-Lactate (VANILLACte)
   Vanil-Lactate [cytoplasm] => Vanil-Lactate [extracellular]

1441. Transport of 2-Hydroxy-3-Methyl-Valerate (2H3MVte)
   2-Hydroxy-3-Methyl-Valerate [cytoplasm] <=> 2-Hydroxy-3-Methyl-Valerate [extracellular]
   Note: no evidence found for such a transport reactions, diffusion is assumed. Dectected in saliva and urine (HMDB00317).

1442. Transport of 2-Hydroxy-Isovalerate (2HIVte)
   2-Hydroxy-Isovalerate [cytoplasm] <=> 2-Hydroxy-Isovalerate [extracellular]
   Note: no evidence found for such a transport reactions, diffusion is assumed. Dectected in blood, csf, urine, feces, saliva and urine (HMDB00407).

1443. Transport of 2-Methyl-3-Hydroxy-Valerate (2M3HVACte)
   2-Methyl-3-Hydroxy-Valerate [cytoplasm] => 2-Methyl-3-Hydroxy-Valerate [extracellular]
   Note: no evidence found for such a reaction, difussion is assumed, as detected in urine (HMDB29166).

1444. Transport of 3-Hydroxy-Adipate, Extracellular (3HADPACte)
   3-Hydroxy-Adipate [cytoplasm] => 3-Hydroxy-Adipate [extracellular]
   Evidence: PMID 2739576
   Note: no evidence found for such reaction, but detected in blood and urine (HMDB00345)

1445. Transport of 3-Hydroxy-Sebacic Acid, Extracellular (3OHSEBACte)
   3-Hydroxy-Sebacic Acid [cytoplasm] => 3-Hydroxy-Sebacic Acid [extracellular]
   Evidence: PMID 8295400, 14708889, 1444166
   Note: no evidence found for such reaction, but detected in blood and urine (HMDB00350)

1446. Transport of 3-Hydoxy-Suberic Acid, Extracellular (3OHSUBACte)
   3-Hydoxy-Suberic Acid [cytoplasm] => 3-Hydoxy-Suberic Acid [extracellular]
   Evidence: PMID 2001377
   Note: no evidence found for such reaction, but detected in blood and urine (HMDB00325)

1447. 3-Amino-Isobutyrate Transport, Sodium Symport (3AIBSYMPt)
   2 Sodium [extracellular] + (S)-3-Aminoisobutyric Acid [extracellular] <=> 2 Sodium [cytoplasm] + (S)-3-Aminoisobutyric Acid [cytoplasm]
   Evidence: PMID 21501141, 15058382, 18195088
   Note: transport mechanism similar to 4-Aminobutyrate (GABA) is assumed.

1448. 3-Amino-Isobutyrate Transport, Proton Symport (3AIBt1)
   Proton [extracellular] + (S)-3-Aminoisobutyric Acid [extracellular] <=> Proton [cytoplasm] + (S)-3-Aminoisobutyric Acid [cytoplasm]
   Evidence: PMID 21501141, 15058382, 18195088
   Note: transport mechanism similar to 4-Aminobutyrate (GABA) is assumed.

1449. 1-Alkyl 2-Acylglycerol 3-Phosphocholine Transport (AK2LGCHOLABCt), EC 3.6.3.44, 3.6.3.1
   Water [cytoplasm] + Adenosine Triphosphate [cytoplasm] + 1-Alkyl 2-Lysoglycerol 3-Phosphocholine [cytoplasm] => Proton [cytoplasm] + Adenosine Diphosphate [cytoplasm] + Orthophosphate [cytoplasm] + 1-Alkyl 2-Lysoglycerol 3-Phosphocholine [extracellular]
   Genes: ABCB4 or ABCA1 or ATP8B1 or ATP8B2 or ATP10A
   Evidence: PMID 9070263, 11355874, 25947375

1450. Hydroxyprogesterone Transport, Active (APRGSTRNABCt)
   Water [cytoplasm] + Adenosine Triphosphate [cytoplasm] + Sodium [extracellular] + (20S)-20-Hydroxypregn-4-En-3-One [extracellular] => Proton [cytoplasm] + Adenosine Diphosphate [cytoplasm] + Orthophosphate [cytoplasm] + Sodium [cytoplasm] + (20S)-20-Hydroxypregn-4-En-3-One [cytoplasm]
   Evidence: PMID 14980004

1451. Transport of 1-Palmitoylglycerophosphoinositol (PAILPALM_HSSECt)
   1-Palmitoylglycerophosphoinositol [cytoplasm] => 1-Palmitoylglycerophosphoinositol [extracellular]
   Evidence: PMID 8145081
   Note: The data also clearly demonstrate that the efficiency of Fe and Zn transfer across the epithelial barrier can be decreased by lesser phosphorylated derivatives of IPo- This effect is largely dependent on the degree of phosphorylation of inositol. Finally, the results raise the possibility that intestinal cells may take up inositol phosphate-metal complexes that require cellular metabolism before the micronutrients can be transferred across the basolateral surface to complete the process of absorption.

1452. Transport of 1-Arachidonoylglycerophosphoinositol (PAILR_HSSECt)
   1-Arachidonoylglycerophosphoinositol [cytoplasm] => 1-Arachidonoylglycerophosphoinositol [extracellular]
   Evidence: PMID 8145081
   Note: The data also clearly demonstrate that the efficiency of Fe and Zn transfer across the epithelial barrier can be decreased by lesser phosphorylated derivatives of IPo- This effect is largely dependent on the degree of phosphorylation of inositol. Finally, the results raise the possibility that intestinal cells may take up inositol phosphate-metal complexes that require cellular metabolism before the micronutrients can be transferred across the basolateral surface to complete the process of absorption.